A KEGG organism pathway
Organism: Burkholderia sola (Prokaryotes > Bacteria > Betaproteobacteria > Burkholderia)
Derived from the reference map by orthology, which does not show that the pathway is active here.
Only part of this genome's gene assignments is listed here.

Reactions
- Sulfate => Adenylyl sulfate. ATP + Sulfate <=> Diphosphate + Adenylyl sulfate (R00529, EC 2.7.7.4). Catalysed by sulfate adenylyltransferase subunit 2: cysD (ACVQKU_13015).

Name of this pathway: Sulfur cycle - Burkholderia sola
KEGG pathway bsoa01320
Class: Pathway map
